One subsystem of AGORA2 Bacillus cereus HuB4 4, a genome-scale metabolic model of Bacillus cereus HuB4 4, version 2.01: 3 reactions and 3 genes.

- 2-Hydroxymuconate <-> 4-Oxalocrotonate in the cytosol. 4-oxalocrotonate tautomerase (EC 5.3.2.6), encoded by IGM_RS30005. MetaNetX MNXR59574.
- cis-1,2-dihydroxycyclohexa-3,5-diene-1-carboxylate + Nicotinamide adenine dinucleotide -> Catechol + Carbon dioxide + proton + Nicotinamide adenine dinucleotide - reduced in the cytosol. 1,2-dihydrodihydroxybenzoate dehydrogenase (EC 1.3.1.25), encoded by WP_001048419.1. MetaNetX MNXR989.
- 2-Carboxy-2,5-dihydro-5-oxofuran-2-acetate + proton -> 5-Oxo-4,5-dihydrofuran-2-acetate + Carbon dioxide in the cytosol. 4-carboxymuconolactone decarboxylase (EC 4.1.1.44), encoded by WP_000536711.1. MetaNetX MNXR228.

Subsystem: Benzoate degradation